One subsystem of AGORA2 Salmonella enterica subsp salamae str 3588 07, a genome-scale metabolic model of Salmonella enterica subsp salamae str 3588 07, version 2.01: 8 reactions and 8 genes.

1. 4 Hydroxybenzaldehyde NADP oxidoreductase
   4-Hydroxybenzaldehyde (iJN746) + H2O + NADP+ → 4-hydroxybenzoate + 2 H+ + NADPH  (cytosol)
   Genes: WP_000218335.1
   MetaNetX MNXR10055

2. 4 hydroxybenzoate carboxy lyase phenol forming
   4-hydroxybenzoate + H+ ⇌ CO2 + Phenol  (cytosol)
   Genes: SASAL_RS09100 or WP_000934952.1
   MetaNetX MNXR7063

3. 4-Nitrophenyl phosphate phosphohydrolase, EC 3.1.3.1, 3.1.3.2, 3.1.3.41
   4-nitrophenyl phosphate(2-) + H2O → H+ + phosphate + 4-Hydroxynitrobenzene, p-Nitrophenol  (cytosol)
   Genes: WP_000985581.1
   MetaNetX MNXR6332

4. ATP:anthranilate N-adenylyltransferase
   anthranilate + ATP ⇌ N-Adenylylanthranilate + Diphosphate  (cytosol)
   Genes: SASAL_RS06640

5. 4-aminobenzoate,NADPH:oxygen oxidoreductase (1-hydroxylating, decarboxylating)
   4-Aminobenzoate + 2 H+ + NADPH + O2 → 4-Aminophenol + CO2 + H2O + NADP+  (cytosol)
   Genes: SASAL_RS01880

6. 4-aminobenzoate,NADH:oxygen oxidoreductase (1-hydroxylating, decarboxylating)
   4-Aminobenzoate + 2 H+ + NADH + O2 → 4-Aminophenol + CO2 + H2O + NAD+  (cytosol)
   Genes: SASAL_RS01880

7. Acylamide aminohydrolase, EC 3.5.1.4
   Benzamide + H2O → benzoate + Ammonium  (cytosol)
   Genes: SASAL_RS06190
   MetaNetX MNXR93869

8. Dihydrophloroglucinol hydrolase
   Dihydrophloroglucinol + H2O ⇌ 3-Hydroxy-5-oxohexanoate + H+  (cytosol)
   Genes: SASAL_RS20525

Subsystem: Aminobenzoate degradation